NP_bin_56_pep (JianfengLiu1/Biohydrogen_GEMs_iMeta): Exchange and demand reactions
Organism: an organism or community that the file does not name
158 reactions.

Boundary reactions, extracellular space, leaves the system: 2-3-dihydroxybenzoylserine trimer; 2-Phosphoglycolate; Guanosine 3 phosphate; 4-Hydroxy-benzyl alcohol; 4-Hydroxy-L-threonine; L-alanine-D-glutamate-meso-2,6-diaminoheptanedioate-D-alanine; L-alanine-D-glutamate-meso-2,6-diaminoheptanedioate; 4-aminobenzoate-glutamate; Acetaldehyde; R Acetoin; Ala L asp L; Ala L glu L; Ala-L-Thr-L; D-Alanine; Ala-Gln; Ala-His; Ala-Leu; D-Alanyl-D-alanine; L-alanylglycine; N-Acetyl-D-glucosamine(anhydrous)N-Acetylmuramic acid; D Arabinose; L-Arabinose; L-Arginine; Benzoate; Cys Gly; Citrate; Carboxymycobactin T (R=8 carbon, final carbon is carboxyl group); CO2; Carbon monoxide; Coprogen; Coprogen unloaded (no Fe(III)); Dihydroxyacetone; Deoxyribose; Enterochelin; Iron(III) chelated carboxymycobactin T (R=8 carbon, final carbon is carboxyl group); Fe(III)dicitrate; 2-3-dihydroxybenzoylserine trimer-Fe-III; Fe(III)hydroxamate; Fe(III)hydoxamate, unloaded; Iron III chelated mycobactin T; Fe-enterobactin; Generic ferrioxamine-Fe-III; Ferroxamine minus Fe(3); D-Glucose; L-Glutamine; Gly asn L; Gly asp L; Gly-Cys; Gly-Gln; Gly glu L; Gly-Leu; Gly-Met; Gly-Phe; Gly pro L C7H12N2O3; Gly-Tyr; Glycerol 3-phosphate; Glycine-glycine-glutamine tripeptide; L-Homoserine; L-Isoleucine; Indole; Isobutyric acid; Lysine-glutamine-glycine tripeptide; Maltose; Maltohexaose; Maltotriose; D-Mannose 1-phosphate; Mannotetraose; Mycobactin T; Methanol; Met L ala L C8H16N2O3S; D-Methionine; L-Methionine; NMN; Novobiocin; O2; Oxalate; (R)-Pantothenate; Propanoyl phosphate; L-Proline; Proline-histidine-glutamine tripeptide; Pyridoxine; Pyruvate; D-Ribose; Salmochelin-S2; Salmochelin-S2-Fe-III; Salmochelin-S4; Salmochelin-S4-Fe-III; Serine-glutamine-glycine tripeptide; Succinate; Taurine; Tagatose; Undecaprenyl diphosphate; Undecaprenyl phosphate; L-Valine; D-Xylose; L-Histidine; D-Galacturonate; L-Tryptophan; L-Tyrosine; GLCN; L-Inositol; D-Mannitol; Glycerol; Coniferol; L-Threonine; L-Leucine; Formate; D-Fructose; D-Mannose; Ornithine; L-Aspartate; Glycine; L-Serine; L-Alanine; Acetate; TRHL; L-Cysteine; Methanamine; CELB; L-Asparagine; Sucrose; Galactose; L-Lysine; L-Phenylalanine; Xylan; L-Glutamate.

Boundary reactions, extracellular space, both ways: Calcium; Chloride; Co2+; Copper; Fe2+; Iron (Fe3+); Hydrogen; Hydrogen peroxide; H2O; Hydrogen sulfide; H+; Potassium; Magnesium; Manganese; Molybdate; Nitrogen; Sodium; Ammonium; Nickel; Nitrite; Nitrate; Nitric oxide; Phosphate; Sulfur; Selenate; Selenite; Thiosulfate; Zinc.

Boundary reactions, cytosol, leaves the system: 2-Octaprenyl-6-hydroxyphenol; Siroheme; Glycolaldehyde.

Boundary reactions, cytosol, both ways: Sulfate.